A KEGG organism pathway
Organism: Anaerostipes hadrus (Prokaryotes > Bacteria > Clostridia > Anaerostipes) (part 2 of 2)
Derived from the reference map by orthology, which does not show that the pathway is active here.

[Further reactions]
  trans,trans-Farnesyl diphosphate <=> di-trans,poly-cis-Undecaprenyl diphosphate. trans,trans-Farnesyl diphosphate + 8 Isopentenyl diphosphate <=> di-trans,poly-cis-Undecaprenyl diphosphate + 8 Diphosphate (R06447, EC 2.5.1.31). Catalysed by undecaprenyl diphosphate synthase: CL2_02900.
  Acyl-carrier protein + Malonyl-CoA <=> Malonyl-[acyl-carrier protein]. Malonyl-CoA + Acyl-carrier protein <=> CoA + Malonyl-[acyl-carrier protein] (R01626, EC 2.3.1.39). Catalysed by [acyl-carrier-protein] S-malonyltransferase: CL2_05890.
  Acetyl-CoA <=> Malonyl-CoA. ATP + Acetyl-CoA + HCO3- <=> ADP + Orthophosphate + Malonyl-CoA (R00742, EC 6.4.1.2). Catalysed by acetyl-CoA carboxylase, biotin carboxylase subunit: CL2_05940, CL2_28560; acetyl-CoA carboxylase carboxyl transferase subunit alpha: CL2_05960; acetyl-CoA carboxylase carboxyl transferase subunit beta: CL2_05950; acetyl-CoA carboxylase biotin carboxyl carrier protein: CL2_05920.
  Acetaldehyde <=> Acetate. Acetaldehyde + NAD+ + H2O <=> Acetate + NADH + H+ (R00710, EC 1.2.1.3). Catalysed by aldehyde dehydrogenase (NAD+): CL2_13720.
  Malonyl-CoA <=> Dodecanoyl-[acyl-carrier protein]. Malonyl-CoA + Acetyl-CoA <=> Dodecanoyl-[acyl-carrier protein] (R11671). Catalysed by 3-oxoacyl-[acyl-carrier protein] reductase: CL2_05900, CL2_06930; [acyl-carrier-protein] S-malonyltransferase: CL2_05890.
  L-Aspartate <=> Oxaloacetate. L-Aspartate + 2-Oxoglutarate <=> Oxaloacetate + L-Glutamate (R00355, EC 2.6.1.1). Catalysed by aspartate aminotransferase: CL2_25750.
  Oxaloacetate <=> Phosphoenolpyruvate. ATP + Oxaloacetate <=> ADP + Phosphoenolpyruvate + CO2 (R00341, EC 4.1.1.49). Catalysed by phosphoenolpyruvate carboxykinase (ATP): CL2_18690.
  Phosphoenolpyruvate + Glycerone <=> Pyruvate + Glycerone phosphate (R01012, EC 2.7.1.121). Catalysed by phosphoenolpyruvate---glycerone phosphotransferase subunit DhaK: CL2_01580, CL2_02570, CL2_21970, CL2_22000.
  Glycerone phosphate <=> sn-Glycerol 1-phosphate. sn-Glycerol 1-phosphate + NAD+ <=> Glycerone phosphate + NADH + H+ (R05679, EC 1.1.1.261). Catalysed by glycerol-1-phosphate dehydrogenase [NAD(P)+]: CL2_20430.
  Glycerone phosphate <=> sn-Glycerol 1-phosphate. sn-Glycerol 1-phosphate + NADP+ <=> Glycerone phosphate + NADPH + H+ (R05680, EC 1.1.1.261). Catalysed by glycerol-1-phosphate dehydrogenase [NAD(P)+]: CL2_20430.
  Pyruvate <=> Phosphoenolpyruvate. ATP + Pyruvate <=> ADP + Phosphoenolpyruvate (R00200, EC 2.7.1.40). Catalysed by pyruvate kinase: CL2_08100, CL2_19430.
  Pyruvate <=> Acetyl-CoA. 2 Reduced ferredoxin + Acetyl-CoA + CO2 + 2 H+ <=> 2 Oxidized ferredoxin + Pyruvate + CoA (R01196, EC 1.2.7.1). Catalysed by pyruvate ferredoxin oxidoreductase alpha subunit: CL2_15590; pyruvate ferredoxin oxidoreductase delta subunit: CL2_15580; pyruvate ferredoxin oxidoreductase gamma subunit: CL2_15570; pyruvate-ferredoxin/flavodoxin oxidoreductase: CL2_05360.
  4-Coumarate <=> 4-Hydroxystyrene. 4-Coumarate <=> 4-Hydroxystyrene + CO2 (R02952, EC 4.1.1.102). Catalysed by flavin prenyltransferase: CL2_28590.
  L-Tyrosine <=> 3-(4-Hydroxyphenyl)pyruvate. L-Tyrosine + 2-Oxoglutarate <=> 3-(4-Hydroxyphenyl)pyruvate + L-Glutamate (R00734, EC 2.6.1.1, 2.6.1.9). Catalysed by histidinol-phosphate aminotransferase: CL2_25760; aspartate aminotransferase: CL2_25750.
  Dimethylallyl diphosphate <=> tRNA containing 6-isopentenyladenosine. Dimethylallyl diphosphate + tRNA adenine <=> Diphosphate + tRNA containing 6-isopentenyladenosine (R01122, EC 2.5.1.75). Catalysed by tRNA dimethylallyltransferase: CL2_07740.
  Dimethylallyl diphosphate <=> 1-Hydroxy-2-methyl-2-butenyl 4-diphosphate. Dimethylallyl diphosphate + 2 Oxidized ferredoxin + H2O <=> 1-Hydroxy-2-methyl-2-butenyl 4-diphosphate + 2 Reduced ferredoxin + 2 H+ (R08210, EC 1.17.7.4). Catalysed by 4-hydroxy-3-methylbut-2-en-1-yl diphosphate reductase: CL2_00350.
  L-Valine <=> 3-Methyl-2-oxobutanoic acid. L-Valine + Pyruvate <=> 3-Methyl-2-oxobutanoic acid + L-Alanine (R01215, EC 2.6.1.66). Catalysed by alanine-synthesizing transaminase: CL2_25400.
  L-Glutamate <=> 2-Oxoglutarate. 2 L-Glutamate + NADP+ <=> L-Glutamine + 2-Oxoglutarate + NADPH + H+ (R00114, EC 1.4.1.13). Catalysed by glutamate synthase (NADPH) large chain: CL2_31000; glutamate synthase (NADPH) small chain: CL2_08850, CL2_31010.
  L-Glutamate <=> L-Glutamyl 5-phosphate. ATP + L-Glutamate <=> ADP + L-Glutamyl 5-phosphate (R00239, EC 2.7.2.11). Catalysed by glutamate 5-kinase: CL2_12260.
  L-Glutamate <=> N-Acetyl-L-glutamate. Acetyl-CoA + L-Glutamate <=> CoA + N-Acetyl-L-glutamate (R00259, EC 2.3.1.1). Catalysed by glutamate N-acetyltransferase / amino-acid N-acetyltransferase: CL2_03930.
  N-Acetyl-L-glutamate <=> N-Acetyl-L-glutamate 5-phosphate. ATP + N-Acetyl-L-glutamate <=> ADP + N-Acetyl-L-glutamate 5-phosphate (R02649, EC 2.7.2.8). Catalysed by acetylglutamate kinase: CL2_03920.
  3-Phospho-D-glycerate <=> 3-Phospho-D-glyceroyl phosphate. ATP + 3-Phospho-D-glycerate <=> ADP + 3-Phospho-D-glyceroyl phosphate (R01512, EC 2.7.2.3). Catalysed by phosphoglycerate kinase: CL2_29540.
  3-Phospho-D-glycerate <=> 3-Phosphonooxypyruvate. 3-Phospho-D-glycerate + NAD+ <=> 3-Phosphonooxypyruvate + NADH + H+ (R01513, EC 1.1.1.95). Catalysed by D-3-phosphoglycerate dehydrogenase / 2-oxoglutarate reductase: CL2_11050, CL2_20380.
  L-Serine <=> Pyruvate. L-Serine <=> Pyruvate + Ammonia (R00220, EC 4.3.1.17, 4.3.1.19). Catalysed by L-serine dehydratase: CL2_04930, CL2_04940, CL2_05250, CL2_05260; threonine dehydratase: CL2_07870.
  O-Phospho-L-serine <=> 3-Phosphonooxypyruvate. O-Phospho-L-serine + 2-Oxoglutarate <=> 3-Phosphonooxypyruvate + L-Glutamate (R04173, EC 2.6.1.52). Catalysed by phosphoserine aminotransferase: CL2_11040.
  L-Cystathionine <=> L-Homocysteine. L-Cystathionine + H2O <=> L-Homocysteine + Ammonia + Pyruvate (R01286, EC 4.4.1.13). Catalysed by cysteine-S-conjugate beta-lyase: CL2_13520.
  L-Homocysteine <=> L-Methionine. 5-Methyltetrahydrofolate + L-Homocysteine <=> Tetrahydrofolate + L-Methionine (R00946, EC 2.1.1.13). Catalysed by 5-methyltetrahydrofolate--homocysteine methyltransferase: CL2_17300.
  2-(2'-Methylthio)ethylmalic acid <=> 3-(2'-Methylthio)ethylmalic acid (R08620, EC 4.2.1.170). Catalysed by 3-isopropylmalate/(R)-2-methylmalate dehydratase large subunit: CL2_16820, CL2_16840.
  2-Oxo-5-methylthiopentanoic acid <=> Homomethionine. 2-Oxo-5-methylthiopentanoic acid + L-Amino acid <=> Homomethionine + 2-Oxo acid (R08622, EC 2.6.1.-). Catalysed by branched-chain amino acid aminotransferase: CL2_08340.
  L-Homocysteine <=> L-Methionine. 5-Methyltetrahydropteroyltri-L-glutamate + L-Homocysteine <=> Tetrahydropteroyltri-L-glutamate + L-Methionine (R04405, EC 2.1.1.14). Catalysed by 5-methyltetrahydropteroyltriglutamate--homocysteine methyltransferase: CL2_13150.
  L-Homocysteine <=> L-Methionine. S-Methyl-L-methionine + L-Homocysteine <=> 2 L-Methionine (R11063, EC 2.1.1.10). Catalysed by homocysteine S-methyltransferase: CL2_04730.
  D-Glycerate <=> 2-Phospho-D-glycerate. D-Glycerate + ATP <=> 2-Phospho-D-glycerate + ADP (R08572, EC 2.7.1.165). Catalysed by glycerate 2-kinase: CL2_21850.
  2-Phospho-D-glycerate <=> Phosphoenolpyruvate. 2-Phospho-D-glycerate <=> Phosphoenolpyruvate + H2O (R00658, EC 4.2.1.11). Catalysed by enolase 1/2/3: CL2_06490.
  2-Phospho-D-glycerate <=> 3-Phospho-D-glycerate (R01518, EC 5.4.2.12). Catalysed by 2,3-bisphosphoglycerate-independent phosphoglycerate mutase: CL2_29580; 2,3-bisphosphoglycerate-independent phosphoglycerate mutase: CL2_06890.
  Ammonia <=> L-Glutamine. L-Glutamine + H2O <=> L-Glutamate + Ammonia (R00256, EC 6.3.5.5). Catalysed by carbamoyl-phosphate synthase large subunit: CL2_09720, CL2_20060; carbamoyl-phosphate synthase small subunit: CL2_09710.
  L-Proline <=> (S)-1-Pyrroline-5-carboxylate. L-Proline + NAD+ <=> (S)-1-Pyrroline-5-carboxylate + NADH + H+ (R01248, EC 1.5.1.2). Catalysed by pyrroline-5-carboxylate reductase: CL2_07510.
  L-Proline <=> (S)-1-Pyrroline-5-carboxylate. L-Proline + NADP+ <=> (S)-1-Pyrroline-5-carboxylate + NADPH + H+ (R01251, EC 1.5.1.2). Catalysed by pyrroline-5-carboxylate reductase: CL2_07510.
  ATP + Glycerol <=> ADP + sn-Glycerol 3-phosphate (R00847, EC 2.7.1.30). Catalysed by glycerol kinase: CL2_01470.
  Links Glycerol and Glycerone. Glycerol + NAD+ <=> Glycerone + NADH + H+ (R01034, EC 1.1.1.6). Catalysed by glycerol dehydrogenase: CL2_10050.
  Links D-Glyceraldehyde and D-Glycerate. D-Glyceraldehyde + NAD+ + H2O <=> D-Glycerate + NADH + H+ (R01752, EC 1.2.1.3). Catalysed by aldehyde dehydrogenase (NAD+): CL2_13720.
  CDP-diacylglycerol <=> Phosphatidylserine. CDP-diacylglycerol + L-Serine <=> CMP + Phosphatidylserine (R01800, EC 2.7.8.8). Catalysed by CDP-diacylglycerol---serine O-phosphatidyltransferase: CL2_08910.
  Phosphatidylserine <=> Phosphatidylethanolamine. Phosphatidylserine <=> Phosphatidylethanolamine + CO2 (R02055, EC 4.1.1.65). Catalysed by phosphatidylserine decarboxylase: CL2_08920.
  Phosphatidate <=> CDP-diacylglycerol. CTP + Phosphatidate <=> Diphosphate + CDP-diacylglycerol (R01799, EC 2.7.7.41). Catalysed by phosphatidate cytidylyltransferase: CL2_02890.
  Phosphatidate <=> 1-Acyl-sn-glycerol 3-phosphate. Phosphatidate + CoA <=> 1-Acyl-sn-glycerol 3-phosphate + Acyl-CoA (R02241, EC 2.3.1.51). Catalysed by 1-acyl-sn-glycerol-3-phosphate acyltransferase: CL2_23460.
  1,2-Diacyl-sn-glycerol <=> Phosphatidate. ATP + 1,2-Diacyl-sn-glycerol <=> ADP + Phosphatidate (R02240, EC 2.7.1.107). Catalysed by diacylglycerol kinase (ATP): CL2_28700.
  L-Glutamate 5-semialdehyde <=> L-Glutamyl 5-phosphate. L-Glutamate 5-semialdehyde + Orthophosphate + NADP+ <=> L-Glutamyl 5-phosphate + NADPH + H+ (R03313, EC 1.2.1.41). Catalysed by glutamate-5-semialdehyde dehydrogenase: CL2_12280.
  N-Acetyl-L-glutamate 5-semialdehyde <=> N-Acetyl-L-glutamate 5-phosphate. N-Acetyl-L-glutamate 5-semialdehyde + Orthophosphate + NADP+ <=> N-Acetyl-L-glutamate 5-phosphate + NADPH + H+ (R03443, EC 1.2.1.38). Catalysed by N-acetyl-gamma-glutamyl-phosphate reductase: CL2_03940.
  sn-Glycerol 3-phosphate <=> Glycerone phosphate. sn-Glycerol 3-phosphate + NAD+ <=> Glycerone phosphate + NADH + H+ (R00842, EC 1.1.1.94). Catalysed by glycerol-3-phosphate dehydrogenase (NAD(P)+): CL2_01460, CL2_30440.
  sn-Glycerol 3-phosphate <=> Glycerone phosphate. sn-Glycerol 3-phosphate + NADP+ <=> Glycerone phosphate + NADPH + H+ (R00844, EC 1.1.1.94). Catalysed by glycerol-3-phosphate dehydrogenase (NAD(P)+): CL2_01460, CL2_30440.
  sn-Glycerol 3-phosphate <=> 1-Acyl-sn-glycerol 3-phosphate. Acyl phosphate + sn-Glycerol 3-phosphate <=> 1-Acyl-sn-glycerol 3-phosphate + Orthophosphate (R12241, EC 2.3.1.275). Catalysed by acyl phosphate:glycerol-3-phosphate acyltransferase: CL2_30430.
  D-Ribulose 5-phosphate <=> D-Xylulose 5-phosphate (R01529, EC 5.1.3.1). Catalysed by ribulose-phosphate 3-epimerase: CL2_05600, CL2_16750.
  D-Fructose 6-phosphate <=> D-Fructose 1,6-bisphosphate. ATP + D-Fructose 6-phosphate <=> ADP + D-Fructose 1,6-bisphosphate (R00756, EC 2.7.1.11). Catalysed by 6-phosphofructokinase 1: CL2_21010; ATP-dependent phosphofructokinase / diphosphate-dependent phosphofructokinase: CL2_17970, CL2_19300.
  D-Fructose 1,6-bisphosphate <=> Glycerone phosphate + D-Glyceraldehyde 3-phosphate (R01068, EC 4.1.2.13). Catalysed by fructose-bisphosphate aldolase, class II: CL2_01640, CL2_02480, CL2_05180, CL2_05410, CL2_08810, CL2_16270, CL2_19910, CL2_19920, CL2_22940.
  D-Glyceraldehyde 3-phosphate <=> Glycerone phosphate (R01015, EC 5.3.1.1). Catalysed by triosephosphate isomerase (TIM): CL2_29550.
  D-Glyceraldehyde 3-phosphate <=> 3-Phospho-D-glyceroyl phosphate. D-Glyceraldehyde 3-phosphate + Orthophosphate + NAD+ <=> 3-Phospho-D-glyceroyl phosphate + NADH + H+ (R01061, EC 1.2.1.12). Catalysed by glyceraldehyde 3-phosphate dehydrogenase (phosphorylating): CL2_29530.
  D-Glyceraldehyde 3-phosphate + D-Fructose 6-phosphate <=> D-Erythrose 4-phosphate + D-Xylulose 5-phosphate. D-Fructose 6-phosphate + D-Glyceraldehyde 3-phosphate <=> D-Erythrose 4-phosphate + D-Xylulose 5-phosphate (R01067, EC 2.2.1.1). Catalysed by transketolase: CL2_23280, CL2_23290, CL2_24570.
  D-Glyceraldehyde 3-phosphate + Sedoheptulose 7-phosphate <=> D-Xylulose 5-phosphate + D-Ribose 5-phosphate. Sedoheptulose 7-phosphate + D-Glyceraldehyde 3-phosphate <=> D-Ribose 5-phosphate + D-Xylulose 5-phosphate (R01641, EC 2.2.1.1). Catalysed by transketolase: CL2_23280, CL2_23290, CL2_24570.
  D-Ribose 5-phosphate <=> 5-Phospho-alpha-D-ribose 1-diphosphate. ATP + D-Ribose 5-phosphate <=> AMP + 5-Phospho-alpha-D-ribose 1-diphosphate (R01049, EC 2.7.6.1). Catalysed by ribose-phosphate pyrophosphokinase: CL2_18930.
  D-Ribose 5-phosphate <=> D-Ribulose 5-phosphate (R01056, EC 5.3.1.6). Catalysed by ribose 5-phosphate isomerase B: CL2_01600, CL2_02550, CL2_22070.
  D-Glyceraldehyde 3-phosphate + Sedoheptulose 7-phosphate <=> D-Erythrose 4-phosphate + D-Fructose 6-phosphate. Sedoheptulose 7-phosphate + D-Glyceraldehyde 3-phosphate <=> D-Erythrose 4-phosphate + D-Fructose 6-phosphate (R08575, EC 2.2.1.2). Catalysed by transaldolase: CL2_24550.
  D-Fructose 6-phosphate <=> D-Fructose 1,6-bisphosphate. D-Fructose 1,6-bisphosphate + H2O <=> D-Fructose 6-phosphate + Orthophosphate (R00762, EC 3.1.3.11). Catalysed by fructose-1,6-bisphosphatase III: CL2_08320.
  D-Fructose 6-phosphate <=> D-Fructose 1,6-bisphosphate. Diphosphate + D-Fructose 6-phosphate <=> Orthophosphate + D-Fructose 1,6-bisphosphate (R00764, EC 2.7.1.90). Catalysed by ATP-dependent phosphofructokinase / diphosphate-dependent phosphofructokinase: CL2_17970, CL2_19300.
  Indole <=> L-Tryptophan. L-Serine + Indole <=> L-Tryptophan + H2O (R00674, EC 4.2.1.20). Catalysed by tryptophan synthase alpha chain: CL2_25740; tryptophan synthase beta chain: CL2_25730.
  meso-2,6-Diaminoheptanedioate <=> L-2-Amino-6-oxoheptanedioate. meso-2,6-Diaminoheptanedioate + NADP+ + H2O <=> L-2-Amino-6-oxoheptanedioate + Ammonia + NADPH + H+ (R02755, EC 1.4.1.16). Catalysed by diaminopimelate dehydrogenase: CL2_13780.
  Prephenate <=> 3-(4-Hydroxyphenyl)pyruvate. Prephenate + NAD+ <=> 3-(4-Hydroxyphenyl)pyruvate + CO2 + NADH + H+ (R01728, EC 1.3.1.12). Catalysed by prephenate dehydrogenase: CL2_16550.
  Isocitrate <=> Oxalosuccinate. Isocitrate + NADP+ <=> Oxalosuccinate + NADPH + H+ (R01899, EC 1.1.1.42). Catalysed by isocitrate dehydrogenase: CL2_24360.
  Oxalosuccinate <=> 2-Oxoglutarate. Oxalosuccinate <=> 2-Oxoglutarate + CO2 (R00268, EC 1.1.1.42). Catalysed by isocitrate dehydrogenase: CL2_24360.
  (S)-Malate <=> Fumarate. (S)-Malate <=> Fumarate + H2O (R01082, EC 4.2.1.2). Catalysed by fumarate hydratase subunit alpha: CL2_00810; fumarate hydratase subunit beta: CL2_00800.
  D-Glucose 1-phosphate <=> alpha-D-Glucose 6-phosphate (R00959, EC 5.4.2.2). Catalysed by phosphoglucomutase: CL2_20460.
  alpha-D-Glucose 6-phosphate <=> beta-D-Glucose 6-phosphate (R02739, EC 5.3.1.9). Catalysed by glucose-6-phosphate isomerase: CL2_20950; glucose-6-phosphate isomerase, archaeal: CL2_24330.
  alpha-D-Glucose 6-phosphate <=> beta-D-Fructose 6-phosphate (R02740, EC 5.3.1.9). Catalysed by glucose-6-phosphate isomerase: CL2_20950; glucose-6-phosphate isomerase, archaeal: CL2_24330.
  alpha-D-Glucose 6-phosphate <=> D-Fructose 6-phosphate (R13199, EC 5.3.1.9). Catalysed by glucose-6-phosphate isomerase: CL2_20950; glucose-6-phosphate isomerase, archaeal: CL2_24330.
  D-Glucose 1-phosphate <=> D-Glucose 6-phosphate (R08639, EC 5.4.2.2). Catalysed by phosphoglucomutase: CL2_20460.
  D-Glucose 6-phosphate <=> D-Glucose. ATP + D-Glucose <=> ADP + D-Glucose 6-phosphate (R00299, EC 2.7.1.2). Catalysed by glucokinase: CL2_19930, CL2_20890, CL2_25060.
  D-Glucose 6-phosphate <=> D-Fructose 6-phosphate (R00771, EC 5.3.1.9). Catalysed by glucose-6-phosphate isomerase: CL2_20950; glucose-6-phosphate isomerase, archaeal: CL2_24330.
  myo-Inositol <=> 2,4,6/3,5-Pentahydroxycyclohexanone. myo-Inositol + NAD+ <=> 2,4,6/3,5-Pentahydroxycyclohexanone + NADH + H+ (R01183, EC 1.1.1.18). Catalysed by myo-inositol 2-dehydrogenase / D-chiro-inositol 1-dehydrogenase: CL2_16220, CL2_16290, CL2_16460.
  Starch <=> D-Glucose 1-phosphate. Starch + Orthophosphate <=> Amylose + D-Glucose 1-phosphate (R02111, EC 2.4.1.1). Catalysed by glycogen phosphorylase: CL2_07430; 4-alpha-glucanotransferase: CL2_23310.
  Starch <=> Maltose + Dextrin. Starch <=> Dextrin + Maltose (R02112, EC 3.2.1.133). Catalysed by cyclomaltodextrinase / maltogenic alpha-amylase / neopullulanase: CL2_26610.
  Maltodextrin <=> Maltose. Maltodextrin + H2O <=> Maltose (R11262, EC 3.2.1.133). Catalysed by cyclomaltodextrinase / maltogenic alpha-amylase / neopullulanase: CL2_26610.
  L-Homoserine <=> O-Succinyl-L-homoserine. Succinyl-CoA + L-Homoserine <=> CoA + O-Succinyl-L-homoserine (R01777, EC 2.3.1.46). Catalysed by homoserine O-succinyltransferase/O-acetyltransferase: CL2_27010.
  O-Succinyl-L-homoserine <=> Succinate + L-Cystathionine. O-Succinyl-L-homoserine + L-Cysteine <=> L-Cystathionine + Succinate (R03260, EC 2.5.1.48). Catalysed by cystathionine gamma-synthase: CL2_19730.
  Succinate <=> Fumarate. Quinone + Succinate <=> Hydroquinone + Fumarate (R02164, EC 1.3.5.1). Catalysed by succinate dehydrogenase flavoprotein subunit: CL2_03580.
  L-Threonine <=> 2-Oxobutanoate. L-Threonine <=> 2-Oxobutanoate + Ammonia (R00996, EC 4.3.1.19). Catalysed by threonine dehydratase: CL2_07870.
  Penicillin <=> 6-Aminopenicillanate. Penicillin + H2O <=> Carboxylate + 6-Aminopenicillanate (R02170, EC 3.5.1.11). Catalysed by penicillin V amidase: CL2_15710.
  Aminofructose 6-phosphate <=> Iminoerythrose 4-phosphate. Aminofructose 6-phosphate + D-Ribose 5-phosphate <=> Iminoerythrose 4-phosphate + Sedoheptulose 7-phosphate (R06590, EC 2.2.1.1). Catalysed by transketolase: CL2_23280, CL2_23290, CL2_24570.
  AMP <=> ADP. ATP + AMP <=> 2 ADP (R00127, EC 2.7.4.3). Catalysed by adenylate kinase: CL2_06280.
  IMP <=> 1-(5'-Phosphoribosyl)-5-formamido-4-imidazolecarboxamide. IMP + H2O <=> 1-(5'-Phosphoribosyl)-5-formamido-4-imidazolecarboxamide (R01127, EC 3.5.4.10). Catalysed by phosphoribosylaminoimidazolecarboxamide formyltransferase / IMP cyclohydrolase: CL2_09770; IMP cyclohydrolase: CL2_09760.
  IMP <=> Xanthosine 5'-phosphate. IMP + NAD+ + H2O <=> Xanthosine 5'-phosphate + NADH + H+ (R01130, EC 1.1.1.205). Catalysed by IMP dehydrogenase: CL2_08870.
  Xanthosine 5'-phosphate <=> Xanthine. Xanthosine 5'-phosphate + Diphosphate <=> Xanthine + 5-Phospho-alpha-D-ribose 1-diphosphate (R02142, EC 2.4.2.22, 2.4.2.8). Catalysed by hypoxanthine phosphoribosyltransferase: CL2_05820; xanthine phosphoribosyltransferase: CL2_20300.
  Xanthosine <=> Xanthine. Xanthosine + Orthophosphate <=> Xanthine + alpha-D-Ribose 1-phosphate (R02297, EC 2.4.2.1). Catalysed by purine-nucleoside phosphorylase: CL2_27960.
  Sulfate <=> Adenylyl sulfate. ATP + Sulfate <=> Diphosphate + Adenylyl sulfate (R00529, EC 2.7.7.4). Catalysed by sulfate adenylyltransferase subunit 1: CL2_12040; sulfate adenylyltransferase subunit 2: CL2_12030.
  L-Asparagine <=> L-Aspartate. ATP + L-Aspartate + L-Glutamine + H2O <=> AMP + Diphosphate + L-Asparagine + L-Glutamate (R00578, EC 6.3.5.4). Catalysed by asparagine synthase (glutamine-hydrolysing): CL2_09650.
  (S)-Lactate <=> Pyruvate. (S)-Lactate + NAD+ <=> Pyruvate + NADH + H+ (R00703, EC 1.1.1.27). Catalysed by L-lactate dehydrogenase: CL2_09070, CL2_10700.
  5-Phosphoribosylamine <=> 5-Phospho-alpha-D-ribose 1-diphosphate. 5-Phosphoribosylamine + Diphosphate + L-Glutamate <=> L-Glutamine + 5-Phospho-alpha-D-ribose 1-diphosphate + H2O (R01072, EC 2.4.2.14). Catalysed by amidophosphoribosyltransferase: CL2_27320.
  L-Leucine <=> 4-Methyl-2-oxopentanoate. L-Leucine + 2-Oxoglutarate <=> 4-Methyl-2-oxopentanoate + L-Glutamate (R01090, EC 2.6.1.42). Catalysed by branched-chain amino acid aminotransferase: CL2_08340.
  Butanoyl-CoA <=> Crotonoyl-CoA. Butanoyl-CoA + NAD+ <=> Crotonoyl-CoA + NADH + H+ (R01171, EC 1.3.1.44). Catalysed by enoyl-[acyl-carrier protein] reductase / trans-2-enoyl-CoA reductase (NAD+): CL2_10840.
  Butanoyl-CoA <=> Crotonoyl-CoA. Butanoyl-CoA + FAD <=> FADH2 + Crotonoyl-CoA (R01175, EC 1.3.8.1). Catalysed by butyryl-CoA dehydrogenase: CL2_10550, CL2_16190, CL2_22160.
  alpha-D-Glucose <=> beta-D-Glucose (R01602, EC 5.1.3.3). Catalysed by aldose 1-epimerase: CL2_09410, CL2_09530, CL2_19960.
  beta-D-Glucose <=> beta-D-Glucose 6-phosphate. ATP + beta-D-Glucose <=> ADP + beta-D-Glucose 6-phosphate (R01600, EC 2.7.1.2). Catalysed by glucokinase: CL2_19930, CL2_20890, CL2_25060.
  Apo-[acyl-carrier protein] <=> Acyl-carrier protein. CoA + Apo-[acyl-carrier protein] <=> Adenosine 3',5'-bisphosphate + Acyl-carrier protein (R01625, EC 2.7.8.7). Catalysed by holo-[acyl-carrier protein] synthase: CL2_03740.
  alpha-D-Glucose <=> alpha-D-Glucose 6-phosphate. ATP + alpha-D-Glucose <=> ADP + alpha-D-Glucose 6-phosphate (R01786, EC 2.7.1.2). Catalysed by glucokinase: CL2_19930, CL2_20890, CL2_25060.
  N-Acetylornithine <=> N-Acetyl-L-glutamate 5-semialdehyde. N-Acetylornithine + 2-Oxoglutarate <=> N-Acetyl-L-glutamate 5-semialdehyde + L-Glutamate (R02283, EC 2.6.1.11). Catalysed by acetylornithine/N-succinyldiaminopimelate aminotransferase: CL2_03910, CL2_13170.
  (S)-3-Hydroxybutanoyl-CoA <=> Crotonoyl-CoA. (S)-3-Hydroxybutanoyl-CoA <=> Crotonoyl-CoA + H2O (R03026, EC 4.2.1.150). Catalysed by short-chain-enoyl-CoA hydratase: CL2_10530, CL2_16180.
  (S)-2-Methylbutanoyl-CoA <=> 2-Methylbut-2-enoyl-CoA. (S)-2-Methylbutanoyl-CoA + Acceptor <=> 2-Methylbut-2-enoyl-CoA + Reduced acceptor (R03172, EC 1.3.8.1). Catalysed by butyryl-CoA dehydrogenase: CL2_10550, CL2_16190, CL2_22160.
  5-Phosphoribosylamine <=> 5'-Phosphoribosylglycinamide. ATP + 5-Phosphoribosylamine + Glycine <=> ADP + Orthophosphate + 5'-Phosphoribosylglycinamide (R04144, EC 6.3.4.13). Catalysed by phosphoribosylamine---glycine ligase: CL2_17690.
  5'-Phosphoribosylglycinamide <=> 5'-Phosphoribosyl-N-formylglycinamide. 10-Formyltetrahydrofolate + 5'-Phosphoribosylglycinamide <=> Tetrahydrofolate + 5'-Phosphoribosyl-N-formylglycinamide (R04325, EC 2.1.2.2). Catalysed by phosphoribosylglycinamide formyltransferase 1: CL2_17680.
  5'-Phosphoribosyl-N-formylglycinamide <=> 2-(Formamido)-N1-(5'-phosphoribosyl)acetamidine. ATP + 5'-Phosphoribosyl-N-formylglycinamide + L-Glutamine + H2O <=> ADP + Orthophosphate + 2-(Formamido)-N1-(5'-phosphoribosyl)acetamidine + L-Glutamate (R04463, EC 6.3.5.3). Catalysed by phosphoribosylformylglycinamidine synthase: CL2_08640.
  2-(Formamido)-N1-(5'-phosphoribosyl)acetamidine <=> Aminoimidazole ribotide. ATP + 2-(Formamido)-N1-(5'-phosphoribosyl)acetamidine <=> ADP + Orthophosphate + Aminoimidazole ribotide (R04208, EC 6.3.3.1). Catalysed by phosphoribosylformylglycinamidine cyclo-ligase: CL2_17670.
  5-Carboxyamino-1-(5-phospho-D-ribosyl)imidazole <=> 1-(5-Phospho-D-ribosyl)-5-amino-4-imidazolecarboxylate (R07405, EC 5.4.99.18). Catalysed by 5-(carboxyamino)imidazole ribonucleotide mutase: CL2_17650.
  1-(5-Phospho-D-ribosyl)-5-amino-4-imidazolecarboxylate <=> 1-(5'-Phosphoribosyl)-5-amino-4-(N-succinocarboxamide)-imidazole. ATP + 1-(5-Phospho-D-ribosyl)-5-amino-4-imidazolecarboxylate + L-Aspartate <=> ADP + Orthophosphate + 1-(5'-Phosphoribosyl)-5-amino-4-(N-succinocarboxamide)-imidazole (R04591, EC 6.3.2.6). Catalysed by phosphoribosylaminoimidazole-succinocarboxamide synthase: CL2_25020.
  1-(5'-Phosphoribosyl)-5-amino-4-imidazolecarboxamide <=> 1-(5'-Phosphoribosyl)-5-formamido-4-imidazolecarboxamide. 10-Formyltetrahydrofolate + 1-(5'-Phosphoribosyl)-5-amino-4-imidazolecarboxamide <=> Tetrahydrofolate + 1-(5'-Phosphoribosyl)-5-formamido-4-imidazolecarboxamide (R04560, EC 2.1.2.3). Catalysed by phosphoribosylaminoimidazolecarboxamide formyltransferase / IMP cyclohydrolase: CL2_09770.
  Links Sinigrin and Sinigrin-6-phosphate. Sinigrin + Protein N(pi)-phospho-L-histidine <=> Sinigrin-6-phosphate + Protein histidine (R13791, EC 2.7.1.-). Catalysed by beta-glucoside PTS system EIICBA component: CL2_08970.
  D-Fructose <=> D-Fructose 6-phosphate. ATP + D-Fructose <=> ADP + D-Fructose 6-phosphate (R00760, EC 2.7.1.4). Catalysed by fructokinase: CL2_16100.
  Sucrose <=> D-Fructose. Sucrose + H2O <=> D-Fructose + D-Glucose (R00801, EC 3.2.1.20, 3.2.1.26). Catalysed by alpha-glucosidase: CL2_07800; beta-fructofuranosidase: CL2_16090, CL2_24720, CL2_24740.
  Sinigrin-6-phosphate + H2O <=> Allyl isothiocyanate + Sulfate + D-Glucose 6-phosphate (R13792, EC 3.2.1.86). Catalysed by 6-phospho-beta-glucosidase: CL2_08980, CL2_25070.

[Other genes on the map]
  CL2_08990: pyruvate phosphate dikinase [K01006; EC 2.7.9.1]
  CL2_07910: phosphate:acyl-[acyl carrier protein] acyltransferase [K03621; EC 2.3.1.274]

The pathway described above: Biosynthesis of secondary metabolites - Anaerostipes hadrus
KEGG pathway bprl01110

[Modules complete in this genome]
  Lysine biosynthesis, DAP aminotransferase pathway, aspartate => lysine (M00527)
  Valine/isoleucine biosynthesis, pyruvate => valine / 2-oxobutanoate => isoleucine (M00019)
  Cysteine biosynthesis, serine => cysteine (M00021)
  Tryptophan biosynthesis, chorismate => tryptophan (M00023)
  Pantothenate biosynthesis, valine/L-aspartate => pantothenate (M00119)
  Leucine biosynthesis, 2-oxoisovalerate => 2-oxoisocaproate (M00432)
  dTDP-L-Rha biosynthesis, Glc-1P => dTDP-L-Rha (M00793)
